citrate degradation in an organism or community that the file does not name
Subsystem of bin1 (pavan-kumar-s/community_modelling), a genome-scale metabolic model of an organism or community that the file does not name. It holds 3 reactions and 2 genes.

reaction | equation | compartment | EC | gene rule | PMID
1-hydroxyphenazine synthase | H+ + O2 + NADH + phenazine-1-carboxylic acid <-> H2O + CO2 + NAD + 1-hydroxyphenazine | cytosol | 2.8.3.10 | NODE_5_183316_184839 and NODE_5_182439_183302 | -
(3S)-citryl-CoA oxaloacetate-lyase (acetyl-CoA-forming) | (3S)-Citryl-CoA <-> H+ + Acetyl-CoA + Oxaloacetate | cytosol | 4.1.3.34 | NODE_5_183316_184839 and NODE_5_182439_183302 | -
Acetyl-CoA:citrate CoA-transferase | H+ + Acetyl-CoA + Citrate -> Acetate + (3S)-Citryl-CoA | cytosol | 2.8.3.10 | NODE_5_183316_184839 and NODE_5_182439_183302 | -

Genes: NODE_5_183316_184839, NODE_5_182439_183302